Genome-scale model of Yarrowia lipolytica W29 (yhong075-sketch/iyali26_gem): Dicarboxylic acid biosynthesis (C12DCA)
Organism: Yarrowia lipolytica
3 reactions and 8 genes.

- H2O + NAD + omega-oxo-dodecanoate → H+_p+1 + NADH + Dodecanedioate in the cytoplasm. Aldehyde dehydrogenase (hydroxy-dodecanoate), encoded by YALI1_B02194g [YALI1B02194g] and YALI1_E18480g [YALI1E18480g] and COBRAProtein947 [YALI1A18062g] and YALI1_F31215g [YALI1F31215g].
- H+_p+1 + NADPH + oxygen + laurate → H2O + NADP(+)_C21H28N7O17P3 + omega-hydroxy-dodecanoate in the cytoplasm. Dodecanoate hydroxylase (EC 1.6.2.4), encoded by COBRAProtein940 [YALI1E30815g] and YALI1_F02132g [YALI1F02132g] and YALI1_D05474g [YALI1D05474g].
- oxygen + omega-hydroxy-dodecanoate → hydrogen peroxide + omega-oxo-dodecanoate in the cytoplasm. Fatty alcohol oxidase (dodecanoate) (EC 1.1.3.13), encoded by YALI1_B18572g [YALI1B18572g].

Genes: YALI1_B02194g, YALI1_E18480g, COBRAProtein947, YALI1_F31215g, COBRAProtein940, YALI1_F02132g, YALI1_D05474g, YALI1_B18572g